GCA_900200035.1 (dienerlab/2026_strain_course): curacin A biosynthesis
Organism: an organism or community that the file does not name
3 reactions and 10 genes.

1. malonyl-CoA carboxy-lyase (acetyl-CoA-forming), EC 4.1.1.9
   H+ + Malonyl-CoA → CO2 + Acetyl-CoA  (cytosol)
   Genes: FZTC01000015_1_66 or FZTC01000017_1_192 or FZTC01000019_1_551 or FZTC01000020_1_99 or FZTC01000034_1_26 or FZTC01000045_1_38 or FZTC01000045_1_40 or FZTC01000045_1_41

2. Methylmalonyl-CoA carboxy-lyase, EC 4.1.1.9
   Methylmalonyl-CoA → CO2 + Propionyl-CoA  (cytosol)
   Genes: FZTC01000014_1_180 or FZTC01000045_1_107 or FZTC01000015_1_66 or FZTC01000017_1_192 or FZTC01000019_1_551 or FZTC01000020_1_99 or FZTC01000034_1_26 or FZTC01000045_1_38 or FZTC01000045_1_40 or FZTC01000045_1_41

3. methylmalonyl-CoA carboxy-lyase, EC 4.1.1.9
   H+ + L-methylmalonyl-CoA → CO2 + Propionyl-CoA  (cytosol)
   Genes: FZTC01000014_1_180 or FZTC01000045_1_107 or FZTC01000015_1_66 or FZTC01000017_1_192 or FZTC01000019_1_551 or FZTC01000020_1_99 or FZTC01000034_1_26 or FZTC01000045_1_38 or FZTC01000045_1_40 or FZTC01000045_1_41

Genes: FZTC01000015_1_66, FZTC01000017_1_192, FZTC01000019_1_551, FZTC01000020_1_99, FZTC01000034_1_26, FZTC01000045_1_38, FZTC01000045_1_40, FZTC01000045_1_41, FZTC01000014_1_180, FZTC01000045_1_107